EMBL GEMs Bifidobacterium choerinum LMG 10510: Carbohydrates and related molecules
Organism: Bifidobacterium choerinum LMG 10510
4 reactions and 3 genes.
The model file names no subsystems; reactions are grouped by the subsystem or pathway that their identifiers have in BiGG, VMH, KEGG or MetaCyc, so a group may be only a fragment of its pathway.

- Starch => Dextrin in the extracellular space. Alpha amylase (EC 3.2.1.1), encoded by WP_051911623.1.
- L-Arabinose + H+ + Nicotinamide adenine dinucleotide phosphate - reduced <=> Nicotinamide adenine dinucleotide phosphate + L Arabinitol in the cytosol. Arabinose reductase (EC 1.1.1.2, 1.1.1.21), encoded by WP_081707933.1.
- 2-Methylcitrate <=> Methylisocitrate in the cytosol. Methyl cis aconitase, no gene assigned.
- 2 H2O + Dextrin => 2 D-Glucose in the cytosol. Maltodextrin glucosidase  dextrin, encoded by WP_024540202.1.